AGORA2 Streptococcus agalactiae CCUG 49100: Glycolysis/gluconeogenesis
Organism: Streptococcus agalactiae CCUG 49100
34 reactions and 46 genes.

reaction | equation | compartment | EC | gene rule | PMID
6-phospho-beta-glucosidase | H2O + Salicin 6-phosphate => 2-(Hydroxymethyl)phenol + D-Glucose 6-phosphate | cytosol | 3.2.1.86 | SAG0080_RS113210 or SAG0080_RS112165 or WP_025195256.1 or WP_000215675.1 | -
alpha-D-Glucose 6-phosphate ketol-isomerase | D-Glucose 6-phosphate <=> beta-D-glucose 6-phosphate | cytosol | 5.3.1.9 | QOR44_RS02235 [WP_000148892.1] or SAG0080_RS119880 | -
beta-D-Glucose 6-phosphate ketol-isomerase | beta-D-glucose 6-phosphate <=> D-Fructose 6-phosphate | cytosol | 5.3.1.9 | QOR44_RS02235 [WP_000148892.1] or SAG0080_RS119880 | -
Phosphofructokinase | ATP + D-Fructose 6-phosphate => ADP + D-Fructose 1,6-bisphosphate + H+ | cytosol | 2.7.1.11 | 1105271.3.1723_22.peg | -
Fructose-Bisphosphate Aldolase | D-Fructose 1,6-bisphosphate <=> Dihydroxyacetone phosphate + Glyceraldehyde 3-phosphate | cytosol | 4.1.2.13 | 1105271.3.193_5.peg | -
Triose-Phosphate Isomerase | Dihydroxyacetone phosphate <=> Glyceraldehyde 3-phosphate | cytosol | 5.3.1.1 | 1105271.3.1873_45.peg | -
glyceraldehyde-3-phosphate dehydrogenase (NADP+) irreversible | Glyceraldehyde 3-phosphate + H2O + NADP+ => 3-Phospho-D-glycerate + 2 H+ + NADPH | cytosol | - | SAG0080_RS112320 | -
Phosphoglycerate Kinase | 3-Phospho-D-glycerate + ATP <=> 3-Phospho-D-glyceroyl phosphate + ADP | cytosol | 2.7.2.3 | 1105271.3.782_30.peg | -
Glyceraldehyde-3-Phosphate Dehydrogenase | Glyceraldehyde 3-phosphate + NAD+ + phosphate <=> 3-Phospho-D-glyceroyl phosphate + H+ + NADH | cytosol | 1.2.1.12, 1.2.1.59 | - | -
D-Glyceraldehyde-3-phosphate:NADP+ oxidoreductase(phosphorylating) | Glyceraldehyde 3-phosphate + NADP+ + phosphate <=> 3-Phospho-D-glyceroyl phosphate + H+ + NADPH | cytosol | 1.2.1.13, 1.2.1.59 | 1105271.3.1814_12.peg | -
Phosphoglycerate Mutase | D-Glycerate 2-phosphate <=> 3-Phospho-D-glycerate | cytosol | 5.4.2.1, 5.4.2.11, 5.4.2.12 | 1105271.3.1872_33.peg | -
Fructose-Bisphosphatase | D-Fructose 1,6-bisphosphate + H2O => D-Fructose 6-phosphate + phosphate | cytosol | 3.1.3.11 | 1105271.3.1117_9.peg | -
Glucose-6-Phosphate Isomerase | D-Glucose 6-phosphate <=> D-Fructose 6-phosphate | cytosol | 5.3.1.9 | 1105271.3.242_27.peg | -
Phosphoglucomutase | D-Glucose 1-phosphate <=> D-Glucose 6-phosphate | cytosol | 5.4.2.2, 5.4.2.5, 5.4.2.8 | WP_000222543.1 or SAG0080_RS112930 or QOR44_RS02715 [WP_001106845.1] | -
Salicin 6 phosphate glucohydrolase | H2O + Salicin 6-phosphate => 2-(Hydroxymethyl)phenol + beta-D-glucose 6-phosphate | cytosol | 3.2.1.86 | (SAG0080_RS112165 or SAG0080_RS113210 or WP_025195256.1 or WP_000215675.1) or (WP_025195256.1 or WP_000215675.1 or SAG0080_RS113210 or SAG0080_RS112165) | -
Arbutin 6-phosphate glucohydrolase | Arbutin 6-phosphate + H2O => D-Glucose 6-phosphate + Hydroquinone | cytosol | 3.2.1.86 | WP_025195256.1 or WP_000215675.1 or SAG0080_RS112165 or SAG0080_RS113210 | -
Arbutin 6-phosphate glucohydrolase | Arbutin 6-phosphate + H2O => beta-D-glucose 6-phosphate + Hydroquinone | cytosol | 3.2.1.86 | (SAG0080_RS112165 or SAG0080_RS113210 or WP_025195256.1 or WP_000215675.1) or (WP_025195256.1 or WP_000215675.1 or SAG0080_RS113210 or SAG0080_RS112165) | -
alcohol dehydrogenase (ethanol) | Ethanol + NAD+ <=> Acetaldehyde + H+ + NADH | cytosol | 1.1.1.1, 1.1.1.71 | (SAG0080_RS120410 or QOR44_RS07990 [WP_001200719.1] or SAG0080_RS120405) or (SAG0080_RS120405 or SAG0080_RS120410 or QOR44_RS07990 [WP_001200719.1]) | -
Aldehyde Dehydrogenase (Acetaldehyde, NAD) | Acetaldehyde + H2O + NAD+ => Acetate + 2 H+ + NADH | cytosol | 1.2.1.3, 1.2.1.5 | WP_000323650.1 | -
Acetyl Coenzyme A Synthetase | Acetate + ATP + CoA => Acetyl-CoA + AMP + Diphosphate | cytosol | 6.2.1.1 | - | -
pyruvate dehydrogenase (dihydrolipoamide) reversible | S-Acetyldihydrolipoamide + CoA <=> Acetyl-CoA + dihydrolipoamide | cytosol | 2.3.1.12 | SAG0080_RS112595 | -
pyruvate dehydrogenase (dihydrolipoamide dehydrogenase) | dihydrolipoamide + NAD+ => H+ + lipoamide + NADH | cytosol | 1.8.1.4 | SAG0080_RS112600 or SAG0080_RS120055 | -
aldehyde dehydrogenase D glyceraldehyde NAD | D-Glyceraldehyde + H2O + NAD+ => D-glycerate + 2 H+ + NADH | cytosol | - | WP_000323650.1 | -
6-phospho-beta-glucosidase | 6-Phospho-beta-D-glucosyl-(1,4)-D-glucose + H2O => D-Glucose 6-phosphate + D-glucose | cytosol | 3.2.1.86 | (SAG0080_RS112165 or SAG0080_RS113210 or WP_025195256.1 or WP_000215675.1) or (SAG0080_RS113210 or SAG0080_RS112165 or WP_000215675.1 or WP_025195256.1) | -
aldose 1-epimerase (glucose), reversible | beta D-glucose <=> D-glucose | cytosol | 5.1.3.3 | QOR44_RS02455 [WP_000119699.1] or SAG0080_RS115295 | -
Hexokinase (D-Glucose:ATP) | ATP + D-glucose => ADP + D-Glucose 6-phosphate + H+ | cytosol | 2.7.1.1, 2.7.1.2 | SAG0080_RS115440 or QOR44_RS02610 [WP_000038547.1] | -
Enolase | D-Glycerate 2-phosphate <=> H2O + Phosphoenolpyruvate | cytosol | 4.2.1.11 | 1105271.3.1553_3.peg | -
Pyruvate Kinase | ADP + H+ + Phosphoenolpyruvate => ATP + Pyruvate | cytosol | 2.7.1.40 | 1105271.3.1722_36.peg | -
L-Lactate Dehydrogenase | L-lactate + NAD+ <=> H+ + NADH + Pyruvate | cytosol | 1.1.1.27 | (SAG0080_RS112830 or SAG0080_RS120130 or QOR44_RS04470 [WP_000127487.1] or WP_000197060.1) or (SAG0080_RS112830 or SAG0080_RS120130 or QOR44_RS04470 [WP_000127487.1] or WP_000197060.1) | -
Pyruvate,phosphate dikinase. | ATP + phosphate + Pyruvate => AMP + H+ + Phosphoenolpyruvate + Diphosphate | cytosol | 2.7.9.1 | SAG0080_RS117790 or WP_000448264.1 | -
fructose-1-phosphate kinase | ATP + D-Fructose 1-phosphate => ADP + D-Fructose 1,6-bisphosphate + H+ | cytosol | 2.7.1.56 | (SAG0080_RS119260 or WP_000640758.1) and (WP_000604244.1 or SAG0080_RS114165) | -
glucose-1-phosphate adenylyltransferase | ATP + D-Glucose 1-phosphate + H+ => ADP alpha-D-glucoside(2-) + Diphosphate | cytosol | 2.7.7.27 | SAG0080_RS112470 and (SAG0080_RS112465 or WP_000787290.1) | -
ATPD-glucose 6-phosphotransferase | ATP + beta D-glucose => ADP + beta-D-glucose 6-phosphate + H+ | cytosol | 2.7.1.1 | SAG0080_RS115440 or QOR44_RS02610 [WP_000038547.1] | -
Phosphofructokinase | ATP + D-Tagatose 6-phosphate => ADP + H+ + D-Tagatose 1,6-biphosphate | cytosol | 2.7.1.11 | ((SAG0080_RS114165 or WP_000604244.1) and (SAG0080_RS119260 or WP_000640758.1)) or SAG0080_RS112745 or SAG0080_RS114410 | -

Genes: SAG0080_RS113210, SAG0080_RS112165, WP_025195256.1, WP_000215675.1, SAG0080_RS120410, QOR44_RS07990, SAG0080_RS120405, WP_000323650.1, SAG0080_RS112320, 1105271.3.1553_3.peg, 1105271.3.193_5.peg, 1105271.3.1117_9.peg, SAG0080_RS119260, WP_000640758.1, WP_000604244.1, SAG0080_RS114165, QOR44_RS02235, SAG0080_RS119880, QOR44_RS02455, SAG0080_RS115295, 1105271.3.1814_12.peg, SAG0080_RS112470, SAG0080_RS112465, WP_000787290.1, SAG0080_RS115440, QOR44_RS02610, SAG0080_RS112830, SAG0080_RS120130, QOR44_RS04470, WP_000197060.1, SAG0080_RS112595, SAG0080_RS112600, SAG0080_RS120055, 1105271.3.1723_22.peg, SAG0080_RS112745, SAG0080_RS114410, 1105271.3.242_27.peg, 1105271.3.782_30.peg, 1105271.3.1872_33.peg, WP_000222543.1, SAG0080_RS112930, QOR44_RS02715, SAG0080_RS117790, WP_000448264.1, 1105271.3.1722_36.peg, 1105271.3.1873_45.peg